Skeletal Muscle ['T3(81437)'] (ACabbia/tissueModels-distance): Transport, Lysosomal (part 2 of 2)
Organism: an organism or community that the file does not name
31 reactions and 23 genes.
The model file names no subsystems; reactions are grouped by the subsystem or pathway that their identifiers have in BiGG, VMH, KEGG or MetaCyc, so a group may be only a fragment of its pathway.

(continued) HGNC:863 and HGNC:864) or (HGNC:13527 and HGNC:16832 and HGNC:18264 and HGNC:18266 and HGNC:18303 and HGNC:18481 and HGNC:851 and HGNC:854 and HGNC:855 and HGNC:857 and HGNC:861 and HGNC:862 and HGNC:863) or (HGNC:13527 and HGNC:16832 and HGNC:18264 and HGNC:18266 and HGNC:18303 and HGNC:18481 and HGNC:851 and HGNC:854 and HGNC:855 and HGNC:857 and HGNC:861 and HGNC:863 and HGNC:864) or (HGNC:13527 and HGNC:16832 and HGNC:18264 and HGNC:18266 and HGNC:18303 and HGNC:851 and HGNC:853 and HGNC:855 and HGNC:857 and HGNC:861 and HGNC:862 and HGNC:863 and HGNC:865) or (HGNC:13527 and HGNC:16832 and HGNC:18264 and HGNC:18266 and HGNC:18303 and HGNC:851 and HGNC:853 and HGNC:855 and HGNC:857 and HGNC:861 and HGNC:862 and HGNC:863 and HGNC:866) or (HGNC:13527 and HGNC:16832 and HGNC:18264 and HGNC:18266 and HGNC:18303 and HGNC:851 and HGNC:853 and HGNC:855 and HGNC:857 and HGNC:861 and HGNC:863 and HGNC:864 and HGNC:865) or (HGNC:13527 and HGNC:16832 and HGNC:18264 and HGNC:18266 and HGNC:18303 and HGNC:851 and HGNC:853 and HGNC:855 and HGNC:857 and HGNC:861 and HGNC:863 and HGNC:864 and HGNC:866) or (HGNC:13527 and HGNC:16832 and HGNC:18264 and HGNC:18266 and HGNC:18303 and HGNC:851 and HGNC:854 and HGNC:855 and HGNC:857 and HGNC:861 and HGNC:862 and HGNC:863 and HGNC:865) or (HGNC:13527 and HGNC:16832 and HGNC:18264 and HGNC:18266 and HGNC:18303 and HGNC:851 and HGNC:854 and HGNC:855 and HGNC:857 and HGNC:861 and HGNC:862 and HGNC:863 and HGNC:866) or (HGNC:13527 and HGNC:16832 and HGNC:18264 and HGNC:18266 and HGNC:18303 and HGNC:851 and HGNC:854 and HGNC:855 and HGNC:857 and HGNC:861 and HGNC:863 and HGNC:864 and HGNC:865) or (HGNC:13527 and HGNC:16832 and HGNC:18264 and HGNC:18266 and HGNC:18303 and HGNC:851 and HGNC:854 and HGNC:855 and HGNC:857 and HGNC:861 and HGNC:863 and HGNC:864 and HGNC:866) or (HGNC:13527 and HGNC:16832 and HGNC:18265 and HGNC:18266 and HGNC:18303 and HGNC:18481 and HGNC:851 and HGNC:853 and HGNC:855 and HGNC:856 and HGNC:857 and HGNC:861 and HGNC:863) or (HGNC:13527 and HGNC:16832 and HGNC:18265 and HGNC:18266 and HGNC:18303 and HGNC:18481 and HGNC:851 and HGNC:854 and HGNC:855 and HGNC:856 and HGNC:857 and HGNC:861 and HGNC:863) or (HGNC:13527 and HGNC:16832 and HGNC:18265 and HGNC:18266 and HGNC:18303 and HGNC:851 and HGNC:853 and HGNC:855 and HGNC:856 and HGNC:857 and HGNC:861 and HGNC:863 and HGNC:865) or (HGNC:13527 and HGNC:16832 and HGNC:18265 and HGNC:18266 and HGNC:18303 and HGNC:851 and HGNC:853 and HGNC:855 and HGNC:856 and HGNC:857 and HGNC:861 and HGNC:863 and HGNC:866) or (HGNC:13527 and HGNC:16832 and HGNC:18265 and HGNC:18266 and HGNC:18303 and HGNC:851 and HGNC:854 and HGNC:855 and HGNC:856 and HGNC:857 and HGNC:861 and HGNC:863 and HGNC:865) or (HGNC:13527 and HGNC:16832 and HGNC:18265 and HGNC:18266 and HGNC:18303 and HGNC:851 and HGNC:854 and HGNC:855 and HGNC:856 and HGNC:857 and HGNC:861 and HGNC:863 and HGNC:866) or (HGNC:13527 and HGNC:16832 and HGNC:18266 and HGNC:18303 and HGNC:18481 and HGNC:851 and HGNC:853 and HGNC:855 and HGNC:856 and HGNC:857 and HGNC:861 and HGNC:862 and HGNC:863) or (HGNC:13527 and HGNC:16832 and HGNC:18266 and HGNC:18303 and HGNC:18481 and HGNC:851 and HGNC:853 and HGNC:855 and HGNC:856 and HGNC:857 and HGNC:861 and HGNC:863 and HGNC:864) or (HGNC:13527 and HGNC:16832 and HGNC:18266 and HGNC:18303 and HGNC:18481 and HGNC:851 and HGNC:854 and HGNC:855 and HGNC:856 and HGNC:857 and HGNC:861 and HGNC:862 and HGNC:863) or (HGNC:13527 and HGNC:16832 and HGNC:18266 and HGNC:18303 and HGNC:18481 and HGNC:851 and HGNC:854 and HGNC:855 and HGNC:856 and HGNC:857 and HGNC:861 and HGNC:863 and HGNC:864) or (HGNC:13527 and HGNC:16832 and HGNC:18266 and HGNC:18303 and HGNC:851 and HGNC:853 and HGNC:855 and HGNC:856 and HGNC:857 and HGNC:861 and HGNC:862 and HGNC:863 and HGNC:865) or (HGNC:13527 and HGNC:16832 and HGNC:18266 and HGNC:18303 and HGNC:851 and HGNC:853 and HGNC:855 and HGNC:856 and HGNC:857 and HGNC:861 and HGNC:862 and HGNC:863 and HGNC:866) or (HGNC:13527 and HGNC:16832 and HGNC:18266 and HGNC:18303 and HGNC:851 and HGNC:853 and HGNC:855 and HGNC:856 and HGNC:857 and HGNC:861 and HGNC:863 and HGNC:864 and HGNC:865) or (HGNC:13527 and HGNC:16832 and HGNC:18266 and HGNC:18303 and HGNC:851 and HGNC:853 and HGNC:855 and HGNC:856 and HGNC:857 and HGNC:861 and HGNC:863 and HGNC:864 and HGNC:866) or (HGNC:13527 and HGNC:16832 and HGNC:18266 and HGNC:18303 and HGNC:851 and HGNC:854 and HGNC:855 and HGNC:856 and HGNC:857 and HGNC:861 and HGNC:862 and HGNC:863 and HGNC:865) or (HGNC:13527 and HGNC:16832 and HGNC:18266 and HGNC:18303 and HGNC:851 and HGNC:854 and HGNC:855 and HGNC:856 and HGNC:857 and HGNC:861 and HGNC:862 and HGNC:863 and HGNC:866) or (HGNC:13527 and HGNC:16832 and HGNC:18266 and HGNC:18303 and HGNC:851 and HGNC:854 and HGNC:855 and HGNC:856 and HGNC:857 and HGNC:861 and HGNC:863 and HGNC:864 and HGNC:865) or (HGNC:13527 and HGNC:16832 and HGNC:18266 and HGNC:18303 and HGNC:851 and HGNC:854 and HGNC:855 and HGNC:856 and HGNC:857 and HGNC:861 and HGNC:863 and HGNC:864 and HGNC:866).
- coenzyme A(4-) [cytoplasm] ⇌ coenzyme A(4-) [lysosome]. CoA transport in lysosome via diffusion, no gene assigned.
- Digalactosylceramide [cytoplasm] ⇌ Digalactosylceramide [lysosome]. digalside hs intracellular transport, no gene assigned.
- 3'-dephospho-CoA(2-) [lysosome] ⇌ 3'-dephospho-CoA(2-) [cytoplasm]. dephospho-CoA transport from lysosome via diffusion, no gene assigned.
- L-fucose [lysosome] → L-fucose [cytoplasm]. L-fucose efflux from lysosome, no gene assigned.
- beta-D-galactosyl-(1->4)-beta-D-glucosyl-(1<->1)-N-acylsphingosine [cytoplasm] ⇌ beta-D-galactosyl-(1->4)-beta-D-glucosyl-(1<->1)-N-acylsphingosine [lysosome]. galgluside hs intracellular transport, no gene assigned.
- N-acyl-beta-D-galactosylsphingosine [cytoplasm] ⇌ N-acyl-beta-D-galactosylsphingosine [lysosome]. galactocerebroside intracellular transport, no gene assigned.
- D-galactose [lysosome] → D-galactose [cytoplasm]. galactose efflux from lysosome, no gene assigned.
- D-glucopyranose [lysosome] → D-glucopyranose [cytoplasm]. glucose efflux from lysosome, no gene assigned.
- D-glucuronate [cytoplasm] + H+ [cytoplasm] ⇌ D-glucuronate [lysosome] + H+ [lysosome]. glucuronate transport into lysososme, encoded by HGNC:10933.
- H2O [cytoplasm] ⇌ H2O [lysosome]. H2O transport, lysosomal, no gene assigned.
- hyaluronic acid [extracellular space] → hyaluronic acid [lysosome]. hyaluronan transport, extracellular to lysosome (EC 3.2.1.35), no gene assigned.
- keratan sulfate II (core 2-linked) [extracellular space] → keratan sulfate II (core 2-linked) [lysosome]. keratan sulfate II (core 2) transport, extracellular to lysosome, no gene assigned.
- keratan sulfate II (core 4-linked) [extracellular space] → keratan sulfate II (core 4-linked) [lysosome]. keratan sulfate II (core 4) transport, extracellular to lysosome, no gene assigned.
- keratan sulfate I [extracellular space] → keratan sulfate I [lysosome]. keratan sulfate I transport, extracellular to lysosome, no gene assigned.
- D-mannose [lysosome] → D-mannose [cytoplasm]. mannose efflux from lysosome, no gene assigned.
- N-Acetyl-beta-D-glucosaminyl-1,2-alpha-D-mannosyl-1,3-(N-acetyl-beta-D-glucosaminyl-1,2-alpha-D-mannosyl-1,6)-(N-acetyl-beta-D-glucosaminyl-1,4)-beta-D-mannosyl-1,4-N-acetyl-beta-D-glucosaminyl-R [extracellular space] → N-Acetyl-beta-D-glucosaminyl-1,2-alpha-D-mannosyl-1,3-(N-acetyl-beta-D-glucosaminyl-1,2-alpha-D-mannosyl-1,6)-(N-acetyl-beta-D-glucosaminyl-1,4)-beta-D-mannosyl-1,4-N-acetyl-beta-D-glucosaminyl-R [lysosome]. n2m2nmasn transport, extracellular to lysosome, no gene assigned.
- fatty acid anion [cytoplasm] ⇌ fatty acid anion [lysosome]. fatty acid intracellular transport, no gene assigned.
- PA6 [extracellular space] → PA6 [lysosome]. s2l2fn2m2masn transport, extracellular to lysosome, no gene assigned.
- de-Fuc form of PA6 [extracellular space] → de-Fuc form of PA6 [lysosome]. s2l2n2m2masn transport, extracellular to lysosome, no gene assigned.
- sulfate [lysosome] ⇌ sulfate [cytoplasm]. Sulfate transport (lysosome), no gene assigned.
- sphingosine(1+) [cytoplasm] ⇌ sphingosine(1+) [lysosome]. sphingosine intracellular transport, no gene assigned.
- UDP-N-acetyl-D-galactosamine(2-) [cytoplasm] ⇌ UDP-N-acetyl-D-galactosamine(2-) [lysosome]. udpacgal intracellular transport, no gene assigned.
- UDP(3-) [cytoplasm] ⇌ UDP(3-) [lysosome]. udp intracellular transport, no gene assigned.
- linoleate [lysosome] → linoleate [endoplasmic reticulum]. Vesicular transport, no gene assigned.
- linoleate [lysosome] ⇌ linoleate [cytoplasm]. Vesicular transport, no gene assigned.
- phosphate [lysosome] → phosphate [cytoplasm]. Facilitated diffusion, no gene assigned.
- gamma-linolenate [cytoplasm] → gamma-linolenate [lysosome]. Vesicular transport, no gene assigned.
- gamma-linolenate [lysosome] → gamma-linolenate [endoplasmic reticulum]. Vesicular transport, no gene assigned.